511145.12.PATRIC.KEGGprot.bhi (csbl/cdifficile_diet_interactions): Phenylpropanoid biosynthesis
Organism: an organism or community that the file does not name
3 reactions and 5 genes.
The model file names no subsystems; reactions are grouped by the subsystem or pathway that their identifiers have in BiGG, VMH, KEGG or MetaCyc, so a group may be only a fragment of its pathway.
The model names genes by KEGG entries, such as eco:b2311. These are probably homologs, not this organism's own genes.

reaction | equation | compartment | EC | gene rule | PMID
phenylacrylic acid decarboxylase | 4-Coumarate + H+ -> 4-Vinylphenol + CO2 | cytosol | 4.1.1.- | eco:b2311 | -
rxn02415 | Caffeate + H+ -> 3,4-Dihydroxystyrene + CO2 | cytosol | 4.1.1.- | eco:b2311 | -
Beta-D-Glucosyl-2-Coumarinate Glucohydrolase | beta-D-Glucosyl-2-coumarinate + H2O <-> 2-Coumarinate + beta-D-Glucose | cytosol | 3.2.1.21 | eco:b2132 or now:GBF35_11770 or lxy:O159_27230 or noa:BKM31_32915 | -

Genes: eco:b2311, eco:b2132, now:GBF35_11770, lxy:O159_27230, noa:BKM31_32915